Tyrosine metabolism - Pasteurella multocida subsp. multocida HN06
KEGG pathway pmv00350
Organism: Pasteurella multocida subsp. multocida HN06 (Prokaryotes > Bacteria > other Gammaproteobacteria > Pasteurella)
The steps and any description are KEGG's general ones. This genome's genes are matched to them by orthology.
Class: Metabolism > Amino acid metabolism

Homoprotocatechuate degradation, homoprotocatechuate => 2-oxohept-3-enedioate (module M00533, complete in this genome):
1. 3,4-Dihydroxyphenylacetate <=> 2-Hydroxy-5-carboxymethylmuconate semialdehyde. 3,4-Dihydroxyphenylacetate + Oxygen <=> 2-Hydroxy-5-carboxymethylmuconate semialdehyde (R03303, EC 1.13.11.15). Catalysed by 3,4-dihydroxyphenylacetate 2,3-dioxygenase: hpcB (PMCN06_1798).
2. 2-Hydroxy-5-carboxymethylmuconate semialdehyde <=> 5-Carboxymethyl-2-hydroxymuconate. 2-Hydroxy-5-carboxymethylmuconate semialdehyde + NAD+ + H2O <=> 5-Carboxymethyl-2-hydroxymuconate + NADH + H+ (R04418, EC 1.2.1.60). Catalysed by 5-carboxymethyl-2-hydroxymuconic-semialdehyde dehydrogenase: hpcC (PMCN06_1797).
3. 5-Carboxymethyl-2-hydroxymuconate <=> 5-Carboxy-2-oxohept-3-enedioate (R04379, EC 5.3.3.10). Catalysed by 5-carboxymethyl-2-hydroxymuconate isomerase: hpcD (PMCN06_1799).
4. 5-Carboxy-2-oxohept-3-enedioate => 2-Hydroxyhepta-2,4-dienedioate. 5-Carboxy-2-oxohept-3-enedioate <=> 2-Hydroxyhepta-2,4-dienedioate + CO2 (R04380, EC 4.1.1.68). Catalysed by 5-oxopent-3-ene-1,2,5-tricarboxylate decarboxylase / 2-hydroxyhepta-2,4-diene-1,7-dioate isomerase: hpaG1 (PMCN06_1795), hpaG2 (PMCN06_1796).
5. 2-Hydroxyhepta-2,4-dienedioate <=> 2-Oxohept-3-enedioate. 2-Oxohept-3-enedioate <=> 2-Hydroxyhepta-2,4-dienedioate (R04134, EC 5.3.3.-). Catalysed by 5-oxopent-3-ene-1,2,5-tricarboxylate decarboxylase / 2-hydroxyhepta-2,4-diene-1,7-dioate isomerase: hpaG1, hpaG2.

Further reactions:
  L-Tyrosine <=> 3-(4-Hydroxyphenyl)pyruvate. L-Tyrosine + 2-Oxoglutarate <=> 3-(4-Hydroxyphenyl)pyruvate + L-Glutamate (R00734, EC 2.6.1.1, 2.6.1.9). Catalysed by aspartate aminotransferase: aspC (PMCN06_0651); histidinol-phosphate aminotransferase: hisH (PMCN06_0912), hisH (PMCN06_2263).
  L-Tyrosine <=> Phenol. L-Tyrosine + H2O <=> Phenol + Pyruvate + Ammonia (R00728, EC 4.1.99.2). Catalysed by tyrosine phenol-lyase: tpl (PMCN06_0880).
  4-Hydroxyphenylacetate => 3,4-Dihydroxyphenylacetate. 4-Hydroxyphenylacetate + Oxygen + NADH + H+ <=> 3,4-Dihydroxyphenylacetate + NAD+ + H2O (R02698, EC 1.14.14.9). Catalysed by 4-hydroxyphenylacetate 3-monooxygenase: hpaB (PMCN06_1790); flavin reductase (NADH): hpaC (PMCN06_1789).
  2-Hydroxyhepta-2,4-dienedioate => 2,4-Dihydroxyhept-2-enedioate. 2-Hydroxyhepta-2,4-dienedioate + H2O <=> 2,4-Dihydroxyhept-2-enedioate (R06897, EC 4.2.1.-). Catalysed by 2-oxo-hept-3-ene-1,7-dioate hydratase: hpcG (PMCN06_1801).
  2,4-Dihydroxyhept-2-enedioate => Succinate semialdehyde. Succinate semialdehyde + Pyruvate <=> 2,4-Dihydroxyhept-2-enedioate (R01647, EC 4.1.2.52). Catalysed by 4-hydroxy-2-oxoheptanedioate aldolase: hpcH (PMCN06_1802).
  Succinate semialdehyde => Succinate. Succinate semialdehyde + NAD+ + H2O <=> Succinate + NADH + H+ (R00713, EC 1.2.1.16). Catalysed by succinate-semialdehyde dehydrogenase / glutarate-semialdehyde dehydrogenase: gabD (PMCN06_1803).
  Succinate semialdehyde => Succinate. Succinate semialdehyde + NADP+ + H2O <=> Succinate + NADPH + H+ (R00714, EC 1.2.1.16, 1.2.1.79). Catalysed by succinate-semialdehyde dehydrogenase / glutarate-semialdehyde dehydrogenase: gabD.
  2-Oxohept-3-enedioate => 2,4-Dihydroxyhept-2-enedioate. 2-Oxohept-3-enedioate + H2O <=> 2,4-Dihydroxyhept-2-enedioate (R04132, EC 4.2.1.-). Catalysed by 2-oxo-hept-3-ene-1,7-dioate hydratase: hpcG.
  3-Hydroxyphenylacetate => 3,4-Dihydroxyphenylacetate. 3-Hydroxyphenylacetate + Oxygen + NADH + H+ <=> 3,4-Dihydroxyphenylacetate + NAD+ + H2O (R03299, EC 1.14.14.9). Catalysed by 4-hydroxyphenylacetate 3-monooxygenase: hpaB; flavin reductase (NADH): hpaC.
  3,4-Dihydroxyphenylethyleneglycol <=> 3,4-Dihydroxymandelaldehyde. 3,4-Dihydroxyphenylethyleneglycol + NAD+ <=> 3,4-Dihydroxymandelaldehyde + NADH + H+ (R04880, EC 1.1.1.1). Catalysed by acetaldehyde dehydrogenase / alcohol dehydrogenase: adhE (PMCN06_1717).

Modules complete in this genome:
  Homoprotocatechuate degradation, homoprotocatechuate => 2-oxohept-3-enedioate (M00533)
